KBase model GCF_000307165.1: Lysine biosynthesis
Organism: Amphibacillus xylanus NBRC 15112
6 reactions and 3 genes.
The model file names no subsystems; reactions are grouped by the subsystem or pathway that their identifiers have in BiGG, VMH, KEGG or MetaCyc, so a group may be only a fragment of its pathway.

- ATP + meso-2,6-Diaminopimelate + UDP-N-acetylmuramoyl-L-alanyl-D-glutamate → ADP + Phosphate + H+ + UDP-N-acetylmuramoyl-L-alanyl-D-gamma-glutamyl-meso-2-6-diaminopimelate in the cytosol. UDP-N-acetylmuramoyl-L-alanyl-D-glutamate:(L)-meso-2,6-diaminoheptanedioate gamma-ligase (ADP-forming) (EC 6.3.2.13), encoded by AXY_RS08120.
- ATP + Ala-Ala + UDP-N-acetylmuramoyl-L-alanyl-D-gamma-glutamyl-meso-2-6-diaminopimelate → ADP + Phosphate + H+ + UDP-N-acetylmuramoyl-L-alanyl-D-glutamyl-6-carboxy-L-lysyl-D-alanyl- D-alanine in the cytosol. UDP-N-acetylmuramoyl-L-alanyl-D-glutamyl-meso-2,6-diaminoheptanedioate:D-alanyl-D-alanine ligase(ADP-forming) (EC 6.3.2.10, 6.3.2.15), no gene assigned.
- H2O + NADP + meso-2,6-Diaminopimelate ⇌ NADPH + NH3 + H+ + L-2-Amino-6-oxopimelate in the cytosol. meso-2,6-diaminoheptanedioate:NADP+ oxidoreductase (deaminating) (EC 1.4.1.16), encoded by AXY_RS03460.
- L-2-Amino-6-oxopimelate ⇌ H2O + H+ + tetrahydrodipicolinate in the cytosol. rxn03012 (EC 3.5.99.-), no gene assigned.
- H+ + meso-2,6-Diaminopimelate → CO2 + L-Lysine in the cytosol. meso-2,6-diaminoheptanedioate carboxy-lyase (L-lysine-forming) (EC 4.1.1.20), encoded by AXY_RS06230.
- NADPH + H+ + Dihydrodipicolinate → NADP + tetrahydrodipicolinate in the cytosol. 2,3,4,5-Tetrahydrodipicolinate:NADP+ oxidoreductase (EC 1.3.1.26), no gene assigned.